De Novo Triacylglycerol Biosynthesis TG(15:0/18:0/22:1(13Z)) (SMP0064838, PW065848)

Organism: Mus musculus
Category: Metabolite Pathway / Metabolic
Propagated by homology from SMP0017012

Description:
A triglyceride (TG, triacylglycerol, TAG, or triacylglyceride) is an ester derived from glycerol and three fatty acids. Triglycerides are the main constituents of body fat in humans and other animals, as well as vegetable fat. They are also present in the blood to enable the bidirectional transference of adipose fat and blood glucose from the liver, and are a major component of human skin oils (Wikipedia). De novo biosynthesis of triglycerides is also known as the phosphatidic acid pathway, and it is mainly associated with the liver and adipose tissue. All membrane-localized enzymes are coloured dark green in the image. First, dihydroxyacetone phosphate (or glycerone phosphate) from glycolysis is used by the cytosolic enzyme glycerol-3-phosphate dehydrogenase [NAD(+)] to synthesize sn-glycerol 3-phosphate. Second, the mitochondrial outer membrane enzyme glycerol-3-phosphate acyltransferase esterifies an acyl-group to the sn-1 position of sn-glycerol 3-phosphate to form 1-acyl-sn-glycerol 3-phosphate (lysophosphatidic acid or LPA). The next three steps are localized to the endoplasmic reticulum membrane. The enzyme 1-acyl-sn-glycerol-3-phosphate acyltransferase converts LPA into phosphatidic acid (1,2-diacyl-sn-glycerol 3-phosphate) by esterifying an acyl-group to the sn-2 position of the glycerol backbone. Next, magnesium-dependent phosphatidate phosphatase catalyzes the conversion of phosphatidic acid into diacylglycerol. Last, the enzyme diacylglycerol O-acyltransferase synthesizes triacylglycerol from diacylglycerol and a fatty acyl-CoA.

Steps:
1. NADH + Dihydroxyacetone phosphate + Hydrogen Ion => NAD + Glycerol 3-phosphate; catalysed by Glycerol-3-phosphate dehydrogenase [NAD(+)], cytoplasmic (Gpd1)
2. Pentadecanoyl-CoA + Glycerol 3-phosphate => Coenzyme A + LPA(15:0/0:0); catalysed by Glycerol-3-phosphate acyltransferase 1, mitochondrial (Gpam)
3. Transport: LPA(15:0/0:0) [Mitochondrial Outer Membrane] => LPA(15:0/0:0) [Endoplasmic Reticulum Membrane]
4. Stearoyl-CoA + LPA(15:0/0:0) => Coenzyme A + PA(15:0/18:0); catalysed by 1-acyl-sn-glycerol-3-phosphate acyltransferase beta (Agpat2)
5. PA(15:0/18:0) + Water => DG(15:0/18:0/0:0) + Phosphate; catalysed by Phosphatidate phosphatase LPIN1 (Lpin1)
6. DG(15:0/18:0/0:0) + Erucoyl-CoA => Coenzyme A + TG(15:0/18:0/22:1(13Z)); catalysed by Diacylglycerol O-acyltransferase 1 (Dgat1)

Linked pathways:
Glycolysis via Dihydroxyacetone phosphate

Proteins:
Diacylglycerol O-acyltransferase 1 (Dgat1, Q9Z2A7); Glycerol-3-phosphate acyltransferase 1, mitochondrial (Gpam, Q61586); Phosphatidate phosphatase LPIN1 (Lpin1, Q91ZP3); 1-acyl-sn-glycerol-3-phosphate acyltransferase beta (Agpat2, Q8K3K7); Glycerol-3-phosphate dehydrogenase [NAD(+)], cytoplasmic (Gpd1, P13707)

Metabolites:
Coenzyme A; DG(15:0/18:0/0:0); Dihydroxyacetone phosphate; Erucoyl-CoA; Glycerol 3-phosphate; Hydrogen Ion; LPA(15:0/0:0); NAD; NADH; PA(15:0/18:0); Pentadecanoyl-CoA; Phosphate; Stearoyl-CoA; TG(15:0/18:0/22:1(13Z)); Water

References:
PMID 8944226, PMID 3027100, PMID 3755721, PMID 3015943, PMID 11792863, PMID 11138012, PMID 16141072